One subsystem of AGORA2 Escherichia coli BCE030 MS 09, a genome-scale metabolic model of Escherichia coli BCE030 MS 09, version 2.01: 28 reactions and 19 genes.

- 2-Octaprenyl-3-methyl-6-methoxy-1,4-benzoquinone + NADPH + O2 -> H2O + NADP+ + 2-Octaprenyl-3-methyl-5-hydroxy-6-methoxy-1,4-benzoquinone in the cytosol. oxidoreductase (EC 1.14.13.-), encoded by 1116116.3.693_16.peg or 1116116.3.694_16.peg.
- S-Adenosyl-L-methionine + 2-Octaprenyl-3-methyl-5-hydroxy-6-methoxy-1,4-benzoquinone <-> S-Adenosyl-L-homocysteine + Ubiquinone-8 in the cytosol. 3-demethylubiquinone-9 3-o-methyltransferase (EC 2.1.1.64), encoded by 1116116.3.2419_11.peg or 1116116.3.2419_11.peg.
- S-Adenosyl-L-homocysteine + Menaquinol 7 + NADP+ -> 2-Demethylmenaquinone 7 + S-Adenosyl-L-methionine + NADPH in the cytosol. S-adenosylmethione,2-demthylmenaquinone methyltransferase (menaquinone 7), no gene assigned.
- 2-Demethylmenaquinone 7 + CO2 + NADH + Diphosphate -> 1,4-Dihydroxy-2-naphthoate + all-trans-Heptaprenyl diphosphate + NAD+ in the cytosol. 1,4-dihydroxy-2-naphthoate polyprenyltransferase (EC 2.5.1.74), no gene assigned.
- 1,4-Dihydroxy-2-naphthoate + all-trans-Octaprenyl diphosphate -> 2-Demethylmenaquinone 8 + CO2 + H+ + Diphosphate in the cytosol. 1,4-dihydroxy-2-naphthoate octaprenyltransferase, encoded by 1116116.3.4338.peg.
- 2-Demethylmenaquinone 8 + S-Adenosyl-L-methionine <-> S-Adenosyl-L-homocysteine + H+ + Menaquinone 8 in the cytosol. S-adenosylmethione:2-demthylmenaquinone methyltransferase (menaquinone 8), encoded by 1116116.3.4238.peg.
- 1,4-Dihydroxy-2-naphthoate + H+ + all-trans-Octaprenyl diphosphate -> 2-Demethylmenaquinol 8 + CO2 + Diphosphate in the cytosol. 1,4-dihydroxy-2-naphthoate octaprenyltransferase (EC 2.5.1.74), no gene assigned.
- 2-Demethylmenaquinol 8 + S-Adenosyl-L-methionine -> S-Adenosyl-L-homocysteine + H+ + Menaquinol 8 in the cytosol. S-adenosylmethione:2-demthylmenaquinole methyltransferase (menaquinone 8) (EC 2.1.1.163), no gene assigned.
- 2-Octaprenyl-3-methyl-5-hydroxy-6-methoxy-1,4-benzoquinol + S-Adenosyl-L-methionine -> S-Adenosyl-L-homocysteine + H+ + Ubiquinol-8 in the cytosol. 3-Dimethylubiquinonol 3-methyltransferase (EC 2.1.1.64), no gene assigned.
- 2-Octaprenyl-6-hydroxyphenol + S-Adenosyl-L-methionine -> 2-Octaprenyl-6-methoxyphenol + S-Adenosyl-L-homocysteine + H+ in the cytosol. 2-octaprenyl-6-hydroxyphenol methylase (EC 2.1.1.222, 2.1.1.64), encoded by 1116116.3.2419_11.peg or 1116116.3.2419_11.peg.
- 2-Octaprenyl-6-methoxyphenol + O2 -> 2-Octaprenyl-6-methoxy-1,4-benzoquinone + H2O in the cytosol. 2-octaprenyl-6-methoxyphenol hydroxylase (EC 1.14.13.-), encoded by 1116116.3.3126.peg.
- 2-Octaprenyl-6-methoxyphenol + 2 ATP + 3 H2O + NAD+ -> 2-Octaprenyl-6-methoxy-1,4-benzoquinol + 2 ADP + 3 H+ + NADH + 2 phosphate in the cytosol. 2-octaprenyl-6-methoxyphenol hydroxylase (anaerobic) (EC 1.14.13.-), no gene assigned.
- 2-Octaprenyl-6-methoxy-1,4-benzoquinol + S-Adenosyl-L-methionine -> 2-Octaprenyl-3-methyl-6-methoxy- 1,4-benzoquinol + S-Adenosyl-L-homocysteine + H+ in the cytosol. 2-Octaprenyl-6-methoxy-benzoquinol methylase (EC 2.1.1.201), no gene assigned.
- 2-Octaprenyl-3-methyl-6-methoxy- 1,4-benzoquinol + 2 ATP + 3 H2O + NAD+ -> 2-Octaprenyl-3-methyl-5-hydroxy-6-methoxy-1,4-benzoquinol + 2 ADP + 3 H+ + NADH + 2 phosphate in the cytosol. 2-Octaprenyl-3-methyl-6-methoxy-1,4-benzoquinol hydroxylase (anaerobic) (EC 1.14.13.-), no gene assigned.
- chorismate -> 4-hydroxybenzoate + Pyruvate in the cytosol. Chorismate pyruvate lyase (EC 4.1.3.40), encoded by 1116116.3.4442_1.peg.
- 4-hydroxybenzoate + all-trans-Octaprenyl diphosphate -> 3-Octaprenyl-4-hydroxybenzoate + Diphosphate in the cytosol. Hydroxybenzoate octaprenyltransferase (EC 2.5.1.39), encoded by 1116116.3.4443_4.peg.
- 3-Octaprenyl-4-hydroxybenzoate + H+ -> 2-Octaprenylphenol + CO2 in the cytosol. Octaprenyl-hydroxybenzoate decarboxylase (EC 4.1.1.-), encoded by 1116116.3.4246_6.peg.
- 2-Octaprenylphenol + H+ + NADPH + O2 -> 2-Octaprenyl-6-hydroxyphenol + H2O + NADP+ in the cytosol. R04987 (EC 1.14.13.-), encoded by 1116116.3.3125.peg.
- 2-Octaprenylphenol + 2 ATP + 3 H2O + NAD+ -> 2-Octaprenyl-6-hydroxyphenol + 2 ADP + 3 H+ + NADH + 2 phosphate in the cytosol. 2-Octaprenylphenol hydroxylase (anaerobic), no gene assigned.
- 2-Oxoglutarate + H+ + Isochorismate <-> 2-Succinyl-6-hydroxy-2,4-cyclohexadiene-1-carboxylate + CO2 + Pyruvate in the cytosol. 2 succinyl 6 hydroxy 2 4 cyclohexadiene 1 carboxylate synthase (EC 4.2.99.20, 2.2.1.9), no gene assigned.
- 2-Succinyl-6-hydroxy-2,4-cyclohexadiene-1-carboxylate -> H2O + o-Succinylbenzoate in the cytosol. O-succinylbenzoate-CoA synthase (EC 4.2.1.-), encoded by 1116116.3.2452.peg.
- ATP + CoA + o-Succinylbenzoate -> AMP + Diphosphate + O-Succinylbenzoyl-CoA in the cytosol. o-succinylbenzoate-CoA ligase (EC 6.2.1.26), encoded by 1116116.3.2451.peg.
- H+ + O-Succinylbenzoyl-CoA -> 1,4-Dihydroxy-2-naphthoyl-CoA + H2O in the cytosol. 1,4-dihydroxy-2-naphthoyl-CoA synthase, encoded by ECBCE030MS09_RS12825.
- 1,4-Dihydroxy-2-naphthoyl-CoA + H2O -> CoA + 1,4-Dihydroxy-2-naphthoate + H+ in the cytosol. 1,4-dihydroxy-2-naphthoyl-CoA hydrolase, encoded by 1116116.3.1766.peg.
- O-Succinylbenzoyl-CoA -> CoA + 1,4-Dihydroxy-2-naphthoate in the cytosol. naphthoate synthase (EC 4.1.3.36), encoded by 1116116.3.2453.peg.
- chorismate <-> Isochorismate in the cytosol. isochorismate synthase (EC 5.4.99.6), encoded by 1116116.3.618.peg or 1116116.3.2456.peg.
- 2-Oxoglutarate + H+ + Isochorismate -> 2-Succinyl-5-enolpyruvyl-6-hydroxy-3-cyclohexene-1-carboxylate + CO2 in the cytosol. 2-succinyl-5-enolpyruvyl-6-hydroxy-3-cyclohexene-1-carboxylic-acid synthase (EC 2.2.1.9), encoded by 1116116.3.2455.peg.
- 2-Succinyl-5-enolpyruvyl-6-hydroxy-3-cyclohexene-1-carboxylate -> 2-Succinyl-6-hydroxy-2,4-cyclohexadiene-1-carboxylate + Pyruvate in the cytosol. 2-succinyl-6-hydroxy-2,4-cyclohexadiene-1-carboxylate synthase (EC 4.2.99.20), encoded by 1116116.3.2454.peg.

Subsystem: Ubiquinone and other terpenoid-quinone biosynthesis